Flavonoid, isoflavonoid, and polyphenol metabolism in Escherichia coli O104 H4 str H112180280
Subsystem of AGORA2 Escherichia coli O104 H4 str H112180280, a genome-scale metabolic model of Escherichia coli O104 H4 str H112180280, version 2.01. It holds 24 reactions and 22 genes.

1. S-Adenosyl-L-methionine:zymosterol C-methyltransferase (AMZMT)
   S-Adenosyl-L-methionine + zymosterol ⇌ S-Adenosyl-L-homocysteine + Fecosterol + proton  (cytosol)
   Genes: WP_000816232.1 or GQU_RS0217980

2. S-Adenosyl-L-methionine: Cycloartenol Methyltransferase (CARTNLMT)
   S-Adenosyl-L-methionine + Cycloartenol ⇌ 24-Methylenecycloartanol + S-Adenosyl-L-homocysteine + proton  (cytosol)
   Genes: WP_000816232.1 or GQU_RS0217980

3. S-Adenosyl-L-methionine:cytochrome-c-L-lysine N6-methyltransferase (CCLYSMT)
   Protein N6,N6-dimethyl-L-lysine + S-Adenosyl-L-methionine ⇌ Protein N6,N6,N6-trimethyl-L-lysine + S-Adenosyl-L-homocysteine  (cytosol)
   Genes: GQU_RS0214995

4. S-Adenosyl-L-methionine:calmodulin-L-lysine N6-methyltransferase (CLYSMT)
   S-Adenosyl-L-methionine + Calmodulin L-lysine ⇌ S-Adenosyl-L-homocysteine + Calmodulin N6-methyl-L-lysine + proton  (cytosol)
   Genes: GQU_RS0214995

5. S-adenosyl-L-methionine:16-methoxy-2,3-dihydro-3-hydroxytabersonine N-methyltransferase (MDHHTMT)
   16-Methoxy-2,3-dihydro-3-hydroxytabersonine + S-Adenosyl-L-methionine ⇌ S-Adenosyl-L-homocysteine + Deacetoxyvindoline + proton  (cytosol)
   Genes: GQU_RS0202245 or WP_000805455.1

6. S-Adenosyl-L-methionine:5,7,4-trihydroxyflavone 4-O-methyltransferase (SMTHFMT)
   S-Adenosyl-L-methionine + Apigenin ⇌ Acacetin + S-Adenosyl-L-homocysteine + proton  (cytosol)
   Genes: GQU_RS0211430 or WP_000098911.1

7. hydroxycinnamoyl-CoA:anthocyanidin 3,5-diglucoside 5-O-glucoside-6-O-hydroxycinnamoyltransferase (HCCOAHCLT)
   Caffeoyl-CoA + Pelargonidin 3,5-di-beta-D-glucoside ⇌ Coenzyme A + proton + Pelargonidin 3-glucoside 5-caffeoylglucoside  (cytosol)
   Genes: GQU_RS0223465

8. hydroxycinnamoyl-CoA:anthocyanidin 3,5-diglucoside 5-O-glucoside-6-O-hydroxycinnamoyltransferase (HCCOAHCMLT)
   Caffeoyl-CoA + Delphinidin 3,5-diglucoside ⇌ Coenzyme A + Delphinidin 3-glucoside 5-caffoyl-glucoside + proton  (cytosol)
   Genes: GQU_RS0223465

9. hydroxycinnamoyl-CoA:anthocyanidin 3,5-diglucoside 5-O-glucoside-6-O-hydroxycinnamoyltransferase (HCCOAHCT)
   4-coumaroyl-CoA(4-) + Pelargonidin 3,5-di-beta-D-glucoside ⇌ Pelargonidin 3-O-beta-D-glucoside 5-O-(6-coumaroyl-beta-D-glucoside) + Coenzyme A  (cytosol)
   Genes: GQU_RS0223465

10. hydroxycinnamoyl-CoA:anthocyanidin 3,5-diglucoside 5-O-glucoside-6-O-hydroxycinnamoyltransferase (HCLCOAHCT)
   4-coumaroyl-CoA(4-) + Delphinidin 3,5-diglucoside ⇌ Delphinidin 3-O-beta-D-glucoside 5-O-(6-coumaroyl-beta-D-glucoside) + Coenzyme A  (cytosol)
   Genes: GQU_RS0223465

11. hydroxycinnamoyl-CoA:anthocyanidin 3,5-diglucoside 5-O-glucoside-6-O-hydroxycinnamoyltransferase (HCMLCOAHCLT)
   Caffeoyl-CoA + Cyanin ⇌ Cyanidin 3-glucoside 5-caffeoylglucoside + Coenzyme A + proton  (cytosol)
   Genes: GQU_RS0223465

12. hydroxycinnamoyl-CoA:anthocyanidin 3,5-diglucoside 5-O-glucoside-6-O-hydroxycinnamoyltransferase (HCMLCOAHCT)
   4-coumaroyl-CoA(4-) + Cyanin ⇌ Cyanidin 3-O-beta-D-glucoside 5-O-(6-coumaroyl-beta-D-glucoside) + Coenzyme A  (cytosol)
   Genes: GQU_RS0223465

13. Kievitone-hydrate hydro-lyase (KVTNHHL)
   Kievitone hydrate ⇌ Water + Kievitone  (cytosol)
   Genes: GQU_RS0209370

14. 4-Methylumbelliferyl-acetate acylhydrolase (MBFRLAAH)
   4-Methylumbelliferyl acetate + Water ⇌ Acetate + proton + Hymecromone  (cytosol)
   Genes: WP_000801832.1 or GQU_RS0204035

15. Malonyl-CoA:anthranilate N-malonyltransferase (MCOAMT)
   anthranilate + Malonyl-CoA ⇌ Coenzyme A + N-Malonylanthranilate  (cytosol)
   Genes: WP_001186650.1 or GQU_RS0202395

16. (R)-mandelate:NAD+ 2-oxidoreductase (MNDLTOR)
   Nicotinamide adenine dinucleotide + (R)-Mandelate ⇌ Benzoylformate + proton + Nicotinamide adenine dinucleotide - reduced  (cytosol)
   Genes: WP_000799956.1 or WP_001289162.1 or GQU_RS0221475

17. Orsellinate carboxy-lyase (OCL)
   proton + Orsellinate ⇌ Carbon dioxide + Orcinol  (cytosol)
   Genes: WP_000863197.1

18. quercetin:oxygen 2,3-oxidoreductase (decyclizing) (QRCTNOR)
   O2 + Quercetin ⇌ 2-Protocatechoylphloroglucinolcarboxylate + carbon monoxide  (cytosol)
   Genes: WP_000639066.1

19. (R)-(+)-Citronellal:NAD+ Oxidoreductase (RCTRNLOR)
   Water + Nicotinamide adenine dinucleotide + (R)-(+)-Citronellal ⇌ Citronellate + 2 proton + Nicotinamide adenine dinucleotide - reduced  (cytosol)
   Genes: GQU_RS0221475 or WP_001289162.1 or WP_000799956.1

20. (S)-(-)-Citronellal:NAD+ Oxidoreductase (SCTRNLOR)
   Water + Nicotinamide adenine dinucleotide + (S)-3,7-Dimethyloct-6-enal ⇌ Citronellate + 2 proton + Nicotinamide adenine dinucleotide - reduced  (cytosol)
   Genes: GQU_RS0221475 or WP_001289162.1 or WP_000799956.1

21. thiomorpholine-3-carboxylate:NADP+ 5,6-oxidoreductase (TMCOR)
   Nicotinamide adenine dinucleotide phosphate + Thiomorpholine 3-carboxylate ⇌ 3,4-Dehydrothiomorpholine-3-carboxylate + proton + Nicotinamide adenine dinucleotide phosphate - reduced  (cytosol)
   Genes: GQU_RS0206545 or WP_001028096.1

22. thiomorpholine-3-carboxylate:NAD+ 5,6-oxidoreductase (TMRPNCOR)
   Nicotinamide adenine dinucleotide + Thiomorpholine 3-carboxylate ⇌ 3,4-Dehydrothiomorpholine-3-carboxylate + proton + Nicotinamide adenine dinucleotide - reduced  (cytosol)
   Genes: WP_001028096.1 or GQU_RS0206545

23. violaxanthin-neoxanthin isomerase (epoxide-opening) (VXNTHNNI)
   Violaxanthin ⇌ Neoxanthin  (cytosol)
   Genes: GQU_RS0205310 or GQU_RS0201575

24. violaxanthin-neoxanthin isomerase (epoxide-opening) (VXTHNNXI)
   9-cis-Neoxanthin ⇌ 9-cis-Violaxanthin  (cytosol)
   Genes: GQU_RS0205310 or GQU_RS0201575

Genes: WP_000816232.1, GQU_RS0217980, GQU_RS0214995, GQU_RS0223465, GQU_RS0209370, WP_000801832.1, GQU_RS0204035, WP_001186650.1, GQU_RS0202395, GQU_RS0202245, WP_000805455.1, WP_000799956.1, WP_001289162.1, GQU_RS0221475, WP_000863197.1, WP_000639066.1, GQU_RS0211430, WP_000098911.1, GQU_RS0206545, WP_001028096.1, GQU_RS0205310, GQU_RS0201575